A KEGG organism pathway
Organism: Stenotrophomonas sp. WZN-1 (Prokaryotes > Bacteria > other Gammaproteobacteria > Stenotrophomonas)
Projected from a reference pathway through KEGG orthologs, so not all of it need apply to this organism.

## Reactions
* 3-Hydroxy-3-(4-methylpent-3-en-1-yl)glutaryl-CoA => 7-Methyl-3-oxo-6-octenoyl-CoA. 3-Hydroxy-3-(4-methylpent-3-en-1-yl)glutaryl-CoA <=> 7-Methyl-3-oxo-6-octenoyl-CoA + Acetate (R08090, EC 4.1.3.4). Catalysed by hydroxymethylglutaryl-CoA lyase: CCR98_09665.
* 7-Methyl-3-oxo-6-octenoyl-CoA => 5-Methylhex-4-enoyl-CoA. 7-Methyl-3-oxo-6-octenoyl-CoA + CoA <=> 5-Methylhex-4-enoyl-CoA + Acetyl-CoA (R08091, EC 2.3.1.16). Catalysed by acetyl-CoA acyltransferase: CCR98_08975.
* (2E)-5-Methylhexa-2,4-dienoyl-CoA => 3-Hydroxy-5-methylhex-4-enoyl-CoA. (2E)-5-Methylhexa-2,4-dienoyl-CoA + H2O <=> 3-Hydroxy-5-methylhex-4-enoyl-CoA (R08093, EC 4.2.1.17). Catalysed by 3-hydroxyacyl-CoA dehydrogenase / enoyl-CoA hydratase / 3-hydroxybutyryl-CoA epimerase: CCR98_15510.
* 3-Hydroxy-5-methylhex-4-enoyl-CoA => 5-Methyl-3-oxo-4-hexenoyl-CoA. 3-Hydroxy-5-methylhex-4-enoyl-CoA + NAD+ <=> 5-Methyl-3-oxo-4-hexenoyl-CoA + NADH + H+ (R08094, EC 1.1.1.35). Catalysed by 3-hydroxyacyl-CoA dehydrogenase / enoyl-CoA hydratase / 3-hydroxybutyryl-CoA epimerase: CCR98_15510.
* 5-Methyl-3-oxo-4-hexenoyl-CoA => 3-Methylcrotonyl-CoA. 5-Methyl-3-oxo-4-hexenoyl-CoA + CoA <=> 3-Methylcrotonyl-CoA + Acetyl-CoA (R08095, EC 2.3.1.16). Catalysed by acetyl-CoA acyltransferase: CCR98_08975.
* cis-2-Methyl-5-isopropylhexa-2,5-dienoyl-CoA => 3-Hydroxy-2,6-dimethyl-5-methylene-heptanoyl-CoA. cis-2-Methyl-5-isopropylhexa-2,5-dienoyl-CoA + H2O <=> 3-Hydroxy-2,6-dimethyl-5-methylene-heptanoyl-CoA (R06411, EC 4.2.1.17). Catalysed by 3-hydroxyacyl-CoA dehydrogenase / enoyl-CoA hydratase / 3-hydroxybutyryl-CoA epimerase: CCR98_15510.
* trans-2-Methyl-5-isopropylhexa-2,5-dienoyl-CoA => 3-Hydroxy-2,6-dimethyl-5-methylene-heptanoyl-CoA. trans-2-Methyl-5-isopropylhexa-2,5-dienoyl-CoA + H2O <=> 3-Hydroxy-2,6-dimethyl-5-methylene-heptanoyl-CoA (R06412, EC 4.2.1.17). Catalysed by 3-hydroxyacyl-CoA dehydrogenase / enoyl-CoA hydratase / 3-hydroxybutyryl-CoA epimerase: CCR98_15510.
* Links (R)-(+)-Citronellal and Citronellate. (R)-(+)-Citronellal + NAD+ + H2O <=> Citronellate + NADH + H+ (R08087, EC 1.2.1.-). Catalysed by citronellol/citronellal dehydrogenase: CCR98_17120.
* Links (S)-(-)-Citronellal and Citronellate. (S)-(-)-Citronellal + NAD+ + H2O <=> Citronellate + NADH + H+ (R08096, EC 1.2.1.-). Catalysed by citronellol/citronellal dehydrogenase: CCR98_17120.
* Links beta-Citronellol and (R)-(+)-Citronellal. beta-Citronellol + NAD+ <=> (R)-(+)-Citronellal + NADH + H+ (R10125, EC 1.1.1.-). Catalysed by citronellol/citronellal dehydrogenase: CCR98_17120.
* Links (-)-Citronellol and (S)-(-)-Citronellal. (-)-Citronellol + NAD+ <=> (S)-(-)-Citronellal + NADH + H+ (R10126, EC 1.1.1.-). Catalysed by citronellol/citronellal dehydrogenase: CCR98_17120.

The pathway described above: Pinene, camphor and geraniol degradation - Stenotrophomonas sp. WZN-1
KEGG pathway sten00907
Class: Metabolism > Metabolism of terpenoids and polyketides
